One subsystem of EMBL GEMs Streptococcus mutans UA159, a genome-scale metabolic model of Streptococcus mutans UA159: 6 reactions and 4 genes.
The model file names no subsystems; reactions are grouped by the subsystem or pathway that their identifiers have in BiGG, VMH, KEGG or MetaCyc, so a group may be only a fragment of its pathway.

1. Glucose 6 phosphate isomerase, EC 5.3.1.9
   D-Glucose 6-phosphate <=> Beta D glucose 6 phosphate  (cytosol)
   Genes: NP_720764.1

2. Ribose-5-phosphate isomerase, EC 5.3.1.6
   Alpha-D-Ribose 5-phosphate <=> D-Ribulose 5-phosphate  (cytosol)

3. Ribulose 5-phosphate 3-epimerase, EC 5.1.3.1
   D-Ribulose 5-phosphate <=> D-Xylulose 5-phosphate  (cytosol)
   Genes: NP_720804.1

4. Transketolase, EC 2.2.1.1
   Alpha-D-Ribose 5-phosphate + D-Xylulose 5-phosphate <=> Glyceraldehyde 3-phosphate + Sedoheptulose 7-phosphate  (cytosol)
   Genes: NP_720749.1

5. Transaldolase, EC 2.2.1.2
   Glyceraldehyde 3-phosphate + Sedoheptulose 7-phosphate <=> D-Erythrose 4-phosphate + D-Fructose 6-phosphate  (cytosol)
   Genes: NP_720933.1

6. Transketolase, EC 2.2.1.1
   D-Erythrose 4-phosphate + D-Xylulose 5-phosphate <=> D-Fructose 6-phosphate + Glyceraldehyde 3-phosphate  (cytosol)
   Genes: NP_720749.1

Genes: NP_720764.1, NP_720804.1, NP_720933.1, NP_720749.1

Subsystem: Pentose phosphate pathway